Organism: Homo sapiens
Category: Metabolic

Summary
A triglyceride (TG, triacylglycerol, TAG, or triacylglyceride) is an ester derived from glycerol and three fatty acids. Triglycerides are the main constituents of body fat in humans and other animals, as well as vegetable fat. They are also present in the blood to enable the bidirectional transference of adipose fat and blood glucose from the liver, and are a major component of human skin oils. (Wikipedia) De novo biosynthesis of triglycerides is also known as the phosphatidic acid pathway, and it is mainly associated with the liver and adipose tissue. All membrane-localized enzymes are coloured dark green in the image. First, dihydroxyacetone phosphate (or glycerone phosphate) from glycolysis is used by the cytosolic enzyme glycerol-3-phosphate dehydrogenase [NAD(+)] to synthesize sn-glycerol 3-phosphate. Second, the mitochondrial outer membrane enzyme glycerol-3-phosphate acyltransferase esterifies an acyl-group to the sn-1 position of sn-glycerol 3-phosphate to form 1-acyl-sn-glycerol 3-phosphate (lysophosphatidic acid or LPA). The next three steps are localized to the endoplasmic reticulum membrane. The enzyme 1-acyl-sn-glycerol-3-phosphate acyltransferase converts LPA into phosphatidic acid (1,2-diacyl-sn-glycerol 3-phosphate) by esterifying an acyl-group to the sn-2 position of the glycerol backbone. Next, magnesium-dependent phosphatidate phosphatase catalyzes the conversion of phosphatidic acid into diacylglycerol. Last, the enzyme diacylglycerol O-acyltransferase synthesizes triacylglycerol from diacylglycerol and a fatty acyl-CoA.

Proteins
Glycerol-3-phosphate acyltransferase 1, mitochondrial (GPAM, Q9HCL2); Glycerol-3-phosphate dehydrogenase [NAD(+)], cytoplasmic (GPD1, P21695); 1-acyl-sn-glycerol-3-phosphate acyltransferase alpha (AGPAT1, Q99943); Diacylglycerol O-acyltransferase 1 (DGAT1, O75907); Phosphatidate phosphatase LPIN1 (LPIN1, Q14693)

Metabolites
Adrenoyl-CoA; Coenzyme A; DG(14:0/22:0/0:0); Dihydroxyacetone phosphate; Docosanoyl-CoA; Glycerol 3-phosphate; Hydrogen Ion; LPA(14:0/0:0); NAD; NADH; PA(14:0/22:0); Phosphate; TG(14:0/22:0/22:4(7Z,10Z,13Z,16Z)); Tetradecanoyl-CoA; Water

Reactions and transport
1. NADH + Dihydroxyacetone phosphate + Hydrogen Ion => NAD + Glycerol 3-phosphate; enzyme: Glycerol-3-phosphate dehydrogenase [NAD(+)], cytoplasmic (GPD1)
2. Tetradecanoyl-CoA + Glycerol 3-phosphate => Coenzyme A + LPA(14:0/0:0); enzyme: Glycerol-3-phosphate acyltransferase 1, mitochondrial (GPAM)
3. LPA(14:0/0:0) + Docosanoyl-CoA => Coenzyme A + PA(14:0/22:0); enzyme: 1-acyl-sn-glycerol-3-phosphate acyltransferase alpha (AGPAT1)
4. Water + PA(14:0/22:0) => DG(14:0/22:0/0:0) + Phosphate; enzyme: Phosphatidate phosphatase LPIN1 (LPIN1)
5. DG(14:0/22:0/0:0) + Adrenoyl-CoA => TG(14:0/22:0/22:4(7Z,10Z,13Z,16Z)) + Coenzyme A; enzyme: Diacylglycerol O-acyltransferase 1 (DGAT1)

Linked pathways
Glycolysis via Dihydroxyacetone phosphate

References
PMID 18238778, PMID 21873652, PMID 16214399, PMID 8944226, PMID 24549054, PMID 7772607, PMID 14702039, PMID 17974005

Pathway: De Novo Triacylglycerol Biosynthesis TG(14:0/22:0/22:4(7Z,10Z,13Z,16Z)) (SMP0016348, PW017223)